A KEGG organism pathway
Organism: Bacillus subtilis QB928 (Prokaryotes > Bacteria > Bacilli > Bacillus) (part 2 of 2)
Projected from a reference pathway through KEGG orthologs, so not all of it need apply to this organism.

Reaction sequence 12
2) N6-(1,2-Dicarboxyethyl)-AMP => AMP. N6-(1,2-Dicarboxyethyl)-AMP <=> Fumarate + AMP (R01083, EC 4.3.2.2). Catalysed by adenylosuccinate lyase: purB (B657_06440).
3) AMP => ADP. ATP + AMP <=> 2 ADP (R00127, EC 2.7.4.3). Catalysed by adenylate kinase: adk (B657_01370).
4) ADP => ATP. ATP + NDP <=> ADP + Nucleoside triphosphate (R00331, EC 2.7.4.6). Catalysed by nucleoside-diphosphate kinase: ndk.

Reaction sequence 13
1) Octanoyl-[acp] => [Glycine cleavage system H]-N6-octanoyl-L-lysine. Octanoyl-[acp] + Glycine cleavage system H <=> [Glycine cleavage system H]-N6-octanoyl-L-lysine + Acyl-carrier protein (R12428, EC 2.3.1.181). Catalysed by lipoyl(octanoyl) transferase: lipM (B657_24530).
2) [Glycine cleavage system H]-N6-octanoyl-L-lysine => Dihydrolipoylprotein. [Glycine cleavage system H]-N6-octanoyl-L-lysine + [Fe-S] cluster scaffold protein carrying a [4Fe-4S]2+ cluster + 2 S-Adenosyl-L-methionine + 2 Reduced [2Fe-2S] ferredoxin + 8 H+ <=> Dihydrolipoylprotein + [Fe-S] cluster scaffold protein + 2 Hydrogen sulfide + 4 Fe2+ + 2 L-Methionine + 2 5'-Deoxyadenosine + 2 Oxidized [2Fe-2S] ferredoxin (R12424, EC 2.8.1.8). Catalysed by lipoyl synthase: lipA (B657_32330).
3) Dihydrolipoylprotein => Enzyme N6-(dihydrolipoyl)lysine. Dihydrolipoylprotein + Lipoyl-carrier protein E2 <=> Glycine cleavage system H + Enzyme N6-(dihydrolipoyl)lysine (R12432, EC 2.3.1.204). Catalysed by lipoyl-[GcvH]:protein N-lipoyltransferase: lipL (B657_37640).

Reaction sequence 14
1) L-Glutamate => L-Glutamyl-tRNA(Glu). tRNA(Glu) + L-Glutamate + ATP <=> L-Glutamyl-tRNA(Glu) + Diphosphate + AMP (R05578, EC 6.1.1.24). Catalysed by nondiscriminating glutamyl-tRNA synthetase: gltX (B657_00920).
2) L-Glutamyl-tRNA(Glu) => (S)-4-Amino-5-oxopentanoate. Reaction R04109 (hemA), as in step 1 of reaction sequence 3.
3) (S)-4-Amino-5-oxopentanoate => 5-Aminolevulinate. Reaction R02272 (gsaB, hemL), as in step 2 of reaction sequence 3.
4) 5-Aminolevulinate => Porphobilinogen. Reaction R00036 (hemB), as in step 3 of reaction sequence 3.
5) Porphobilinogen => Hydroxymethylbilane. Reaction R00084 (hemC), as in step 4 of reaction sequence 3.
6) Hydroxymethylbilane => Uroporphyrinogen III. Reaction R03165 (yjjA, hemD, nasF), as in step 5 of reaction sequence 3.
7) Uroporphyrinogen III => Coproporphyrinogen III. Reaction R03197 (hemE), as in step 6 of reaction sequence 3.
8) Coproporphyrinogen III => Protoporphyrinogen IX. Coproporphyrinogen III + 2 S-Adenosyl-L-methionine <=> Protoporphyrinogen IX + 2 CO2 + 2 L-Methionine + 2 5'-Deoxyadenosine (R06895, EC 1.3.98.3). Catalysed by oxygen-independent coproporphyrinogen III oxidase: hemZ (B657_09840).
9) Protoporphyrinogen IX => Protoporphyrin. Protoporphyrinogen IX + 3 Oxygen <=> Protoporphyrin + 3 Hydrogen peroxide (R03222, EC 1.3.3.4). Catalysed by protoporphyrinogen/coproporphyrinogen III oxidase: hemY.
10) Protoporphyrin => Heme. Protoporphyrin + Fe2+ <=> Heme + 2 H+ (R00310, EC 4.98.1.1). Catalysed by protoporphyrin/coproporphyrin ferrochelatase: hemH.

Reaction sequence 15 (genes listed for only part of it)
1) Malonyl-[acyl-carrier protein] => Malonyl-[acp] methyl ester. Reaction R09543. No gene is listed for this step.
2) Malonyl-[acp] methyl ester => 3-Ketoglutaryl-[acp] methyl ester. Malonyl-[acp] methyl ester + Malonyl-[acyl-carrier protein] <=> 3-Ketoglutaryl-[acp] methyl ester + CO2 + Acyl-carrier protein (R10115, EC 2.3.1.179). Catalysed by 3-oxoacyl-[acyl-carrier-protein] synthase II: fabF (B657_11340).
3) 3-Ketoglutaryl-[acp] methyl ester => 3-Hydroxyglutaryl-[acp] methyl ester. 3-Ketoglutaryl-[acp] methyl ester + NADPH + H+ <=> 3-Hydroxyglutaryl-[acp] methyl ester + NADP+ (R10116, EC 1.1.1.100). Catalysed by 3-oxoacyl-[acyl-carrier protein] reductase: fabG (B657_15910), ymfI (B657_16870), ytkK (B657_29420), yusR (B657_32900), yusS (B657_32910).
4) 3-Hydroxyglutaryl-[acp] methyl ester => Enoylglutaryl-[acp] methyl ester. 3-Hydroxyglutaryl-[acp] methyl ester <=> Enoylglutaryl-[acp] methyl ester + H2O (R10117, EC 4.2.1.59). Catalysed by 3-hydroxyacyl-[acyl-carrier-protein] dehydratase: fabZ (B657_36370).
5) Enoylglutaryl-[acp] methyl ester => Glutaryl-[acp] methyl ester. Enoylglutaryl-[acp] methyl ester + NADPH + H+ <=> Glutaryl-[acp] methyl ester + NADP+ (R10118, EC 1.3.1.10). Catalysed by enoyl-[acyl-carrier protein] reductase I: fabI (B657_11720).
6) Glutaryl-[acp] methyl ester => 3-Ketopimeloyl-[acp] methyl ester. Glutaryl-[acp] methyl ester + Malonyl-[acyl-carrier protein] <=> 3-Ketopimeloyl-[acp] methyl ester + CO2 + Acyl-carrier protein (R10119, EC 2.3.1.179). Catalysed by 3-oxoacyl-[acyl-carrier-protein] synthase II: fabF.
7) 3-Ketopimeloyl-[acp] methyl ester => 3-Hydroxypimeloyl-[acp] methyl ester. 3-Ketopimeloyl-[acp] methyl ester + NADPH + H+ <=> 3-Hydroxypimeloyl-[acp] methyl ester + NADP+ (R10120, EC 1.1.1.100). Catalysed by 3-oxoacyl-[acyl-carrier protein] reductase: fabG, ymfI, ytkK, yusR, yusS.
8) 3-Hydroxypimeloyl-[acp] methyl ester => Enoylpimeloyl-[acp] methyl ester. 3-Hydroxypimeloyl-[acp] methyl ester <=> Enoylpimeloyl-[acp] methyl ester + H2O (R10121, EC 4.2.1.59). Catalysed by 3-hydroxyacyl-[acyl-carrier-protein] dehydratase: fabZ.
9) Enoylpimeloyl-[acp] methyl ester => Pimeloyl-[acyl-carrier protein] methyl ester. Enoylpimeloyl-[acp] methyl ester + NADPH + H+ <=> Pimeloyl-[acyl-carrier protein] methyl ester + NADP+ (R10122, EC 1.3.1.10). Catalysed by enoyl-[acyl-carrier protein] reductase I: fabI.
10) Pimeloyl-[acyl-carrier protein] methyl ester => Pimeloyl-[acyl-carrier protein]. Reaction R09725. No gene is listed for this step.

Reaction sequence 16
1) L-Glutamine => Carbamoyl phosphate. 2 ATP + L-Glutamine + HCO3- + H2O <=> 2 ADP + Orthophosphate + L-Glutamate + Carbamoyl phosphate (R00575, EC 6.3.5.5). Catalysed by carbamoyl-phosphate synthase large subunit: carB (B657_11240), pyrAB (B657_15520); carbamoyl-phosphate synthase small subunit: carA (B657_11230), pyrAA (B657_15510).
2) Carbamoyl phosphate => N-Carbamoyl-L-aspartate. Carbamoyl phosphate + L-Aspartate <=> Orthophosphate + N-Carbamoyl-L-aspartate (R01397, EC 2.1.3.2). Catalysed by aspartate carbamoyltransferase catalytic subunit: pyrB (B657_15490).
3) N-Carbamoyl-L-aspartate => (S)-Dihydroorotate. (S)-Dihydroorotate + H2O <=> N-Carbamoyl-L-aspartate (R01993, EC 3.5.2.3). Catalysed by dihydroorotase: pyrC (B657_15500).
4) (S)-Dihydroorotate => Orotate. (S)-Dihydroorotate + NAD+ <=> Orotate + H+ + NADH (R01869, EC 1.3.1.14). Catalysed by dihydroorotate dehydrogenase electron transfer subunit: pyrK (B657_15530); dihydroorotate dehydrogenase (NAD+) catalytic subunit: pyrD (B657_15540).
5) Orotate + 5-Phospho-alpha-D-ribose 1-diphosphate => Orotidine 5'-phosphate. Orotidine 5'-phosphate + Diphosphate <=> Orotate + 5-Phospho-alpha-D-ribose 1-diphosphate (R01870, EC 2.4.2.10). Catalysed by orotate phosphoribosyltransferase: pyrE (B657_15560).
6) Orotidine 5'-phosphate => UMP. Orotidine 5'-phosphate <=> UMP + CO2 (R00965, EC 4.1.1.23). Catalysed by orotidine-5'-phosphate decarboxylase: pyrF (B657_15550).

Reaction sequence 17 (genes listed for only part of it)
1) L-Aspartate => Iminoaspartate. L-Aspartate + Oxygen <=> Iminoaspartate + Hydrogen peroxide (R00481, EC 1.4.3.16). Catalysed by L-aspartate oxidase: nadB (B657_27870).
2) Iminoaspartate => Quinolinate. Quinolinate + 2 H2O + Orthophosphate <=> Iminoaspartate + Glycerone phosphate (R04292, EC 2.5.1.72). Catalysed by quinolinate synthase: nadA (B657_27850).
3) Quinolinate => Nicotinate D-ribonucleotide. Nicotinate D-ribonucleotide + Diphosphate + CO2 <=> Quinolinate + 5-Phospho-alpha-D-ribose 1-diphosphate (R03348, EC 2.4.2.19). Catalysed by nicotinate-nucleotide pyrophosphorylase (carboxylating): nadC (B657_27860).
4) Nicotinate D-ribonucleotide => Deamino-NAD+. Reaction R03005. No gene is listed for this step.
5) Deamino-NAD+ => NAD+. ATP + Deamino-NAD+ + Ammonia <=> AMP + Diphosphate + NAD+ (R00189, EC 6.3.1.5). Catalysed by NAD+ synthase: nadE (B657_03130).

Reaction sequence 18 (genes listed for only part of it)
1) Tetrahydrofolate => 5,10-Methylenetetrahydrofolate. 5,10-Methylenetetrahydrofolate + Glycine + H2O <=> Tetrahydrofolate + L-Serine (R00945, EC 2.1.2.1). Catalysed by glycine hydroxymethyltransferase: glyA (B657_36900).
2) 5,10-Methylenetetrahydrofolate <=> 5,10-Methenyltetrahydrofolate. 5,10-Methylenetetrahydrofolate + NADP+ <=> 5,10-Methenyltetrahydrofolate + NADPH (R01220, EC 1.5.1.5). Catalysed by methylenetetrahydrofolate dehydrogenase (NADP+) / methenyltetrahydrofolate cyclohydrolase: folD (B657_24310).
3) 5,10-Methenyltetrahydrofolate <=> 10-Formyltetrahydrofolate. 5,10-Methenyltetrahydrofolate + H2O <=> 10-Formyltetrahydrofolate + H+ (R01655, EC 3.5.4.9). Catalysed by methylenetetrahydrofolate dehydrogenase (NADP+) / methenyltetrahydrofolate cyclohydrolase: folD.
4) 10-Formyltetrahydrofolate => Tetrahydrofolate. Reaction R00943. No gene is listed for this step.

Further reactions
  4-Hydroxy-3-polyprenylbenzoate => 2-Polyprenylphenol. 2-Polyprenylphenol + CO2 <=> 4-Hydroxy-3-polyprenylbenzoate (R04985, EC 4.1.1.98). Catalysed by flavin prenyltransferase: ubiX (B657_03630).
  2-Methoxy-6-all-trans-polyprenyl-1,4-benzoquinol => 5-Methoxy-2-methyl-3-(all-trans-polyprenyl)benzene-1,4-diol. S-Adenosyl-L-methionine + 2-Methoxy-6-all-trans-polyprenyl-1,4-benzoquinol <=> S-Adenosyl-L-homocysteine + 5-Methoxy-2-methyl-3-(all-trans-polyprenyl)benzene-1,4-diol (R09737, EC 2.1.1.201). Catalysed by demethylmenaquinone methyltransferase / 2-methoxy-6-polyprenyl-1,4-benzoquinol methylase: menH.
  Cob(II)yrinate a,c diamide => Adenosyl cobyrinate a,c diamide. 2 ATP + 2 Cob(II)yrinate a,c diamide + [Reduced NADPH---hemoprotein reductase] <=> 2 Triphosphate + 2 Adenosyl cobyrinate a,c diamide + [Oxidized NADPH---hemoprotein reductase] (R12184, EC 2.5.1.17). Catalysed by cob(I)alamin adenosyltransferase: yvqK (B657_33150).
  D-Fructose 6-phosphate => D-Mannose 6-phosphate. D-Mannose 6-phosphate <=> D-Fructose 6-phosphate (R00772, EC 5.3.1.8). Catalysed by mannose-6-phosphate isomerase: gmuF (B657_05870), manA (B657_12020), yvyI (B657_35790).
  D-Glucose 1-phosphate => UDP-glucose. UTP + D-Glucose 1-phosphate <=> Diphosphate + UDP-glucose (R00289, EC 2.7.7.9). Catalysed by UTP--glucose-1-phosphate uridylyltransferase: yngB (B657_18180), ytdA (B657_30850), gtaB (B657_35670).
  UDP-glucose => UDP-glucuronate. UDP-glucose + H2O + 2 NAD+ <=> UDP-glucuronate + 2 NADH + 2 H+ (R00286, EC 1.1.1.22). Catalysed by UDPglucose 6-dehydrogenase: ytcA (B657_30860), tuaD (B657_35580), ywqF (B657_36230).
  2-Oxo-3-hydroxy-4-phosphobutanoate <=> O-Phospho-4-hydroxy-L-threonine. O-Phospho-4-hydroxy-L-threonine + 2-Oxoglutarate <=> 2-Oxo-3-hydroxy-4-phosphobutanoate + L-Glutamate (R05085, EC 2.6.1.52). Catalysed by phosphoserine aminotransferase: serC (B657_10020).
  Thiamin monophosphate => Thiamine. Thiamin monophosphate + H2O <=> Thiamine + Orthophosphate (R02135, EC 3.1.3.1). Catalysed by alkaline phosphatase: phoB, phoA.
  Thiamine => Thiamin diphosphate. ATP + Thiamine <=> AMP + Thiamin diphosphate (R00619, EC 2.7.6.2). Catalysed by thiamine pyrophosphokinase: thiN (B657_15800).
  Pimelate => Pimeloyl-CoA. ATP + Pimelate + CoA <=> AMP + Diphosphate + Pimeloyl-CoA (R03209, EC 6.2.1.14). Catalysed by 6-carboxyhexanoate--CoA ligase: bioW (B657_30240).
  Phosphoenolpyruvate => (2R)-O-Phospho-3-sulfolactate. (2R)-O-Phospho-3-sulfolactate <=> Sulfite + Phosphoenolpyruvate (R07476, EC 4.4.1.19). Catalysed by phosphosulfolactate synthase: slpS (B657_10950).
  (2R)-O-Phospho-3-sulfolactate => (2R)-3-Sulfolactate. (2R)-O-Phospho-3-sulfolactate + H2O <=> (2R)-3-Sulfolactate + Orthophosphate (R05789, EC 3.1.3.71). Catalysed by 2-phosphosulfolactate phosphatase: slpH (B657_10940).
  Long-chain acyl-[acyl-carrier protein] => Pimeloyl-[acyl-carrier protein]. Long-chain acyl-[acyl-carrier protein] + 2 Reduced flavodoxin + 3 Oxygen <=> Pimeloyl-[acyl-carrier protein] + n-Alkanal + 2 Oxidized flavodoxin + 3 H2O (R10123, EC 1.14.14.46). Catalysed by pimeloyl-[acyl-carrier protein] synthase: bioI (B657_30190).
  3-Aminopropanal => beta-Alanine. 3-Aminopropanal + NAD+ + H2O <=> beta-Alanine + NADH + H+ (R00904, EC 1.2.1.3). Catalysed by aldehyde dehydrogenase (NAD+): dhaS (B657_19310), ywdH (B657_37960), aldY (B657_38830), aldX (B657_39860).
  8-Amino-7-(carboxyamino)nonanoate => Dethiobiotin. 8-Amino-7-(carboxyamino)nonanoate + ATP <=> Dethiobiotin + ADP + Orthophosphate (R12934, EC 6.3.3.3). Catalysed by dethiobiotin synthetase: bioD.
  [Lipoyl-carrier protein E2]-N6-octanoyl-L-lysine => Enzyme N6-(dihydrolipoyl)lysine. [Lipoyl-carrier protein E2]-N6-octanoyl-L-lysine + [Fe-S] cluster scaffold protein carrying a [4Fe-4S]2+ cluster + 2 S-Adenosyl-L-methionine + 2 Reduced [2Fe-2S] ferredoxin + 8 H+ <=> Enzyme N6-(dihydrolipoyl)lysine + [Fe-S] cluster scaffold protein + 2 Hydrogen sulfide + 4 Fe2+ + 2 L-Methionine + 2 5'-Deoxyadenosine + 2 Oxidized [2Fe-2S] ferredoxin (R12423, EC 2.8.1.8). Catalysed by lipoyl synthase: lipA.
  D-Ribose 5-phosphate + D-Glyceraldehyde 3-phosphate + L-Glutamine => Pyridoxal phosphate. D-Ribose 5-phosphate + D-Glyceraldehyde 3-phosphate + L-Glutamine <=> Pyridoxal phosphate + L-Glutamate + 3 H2O + Orthophosphate (R10089, EC 4.3.3.6). Catalysed by pyridoxal 5'-phosphate synthase pdxS subunit: pdxS (B657_00110); pyridoxal 5'-phosphate synthase pdxT subunit: pdxT (B657_00120).
  4-Amino-4-deoxychorismate => 4-Aminobenzoate. 4-Amino-4-deoxychorismate <=> 4-Aminobenzoate + Pyruvate (R05553, EC 4.1.3.38). Catalysed by 4-amino-4-deoxychorismate lyase: pabC (B657_00760).
  Phylloquinone => Phylloquinol. Phylloquinone + NADH + H+ <=> Phylloquinol + NAD+ (R03816, EC 1.6.5.2). Catalysed by NAD(P)H dehydrogenase (quinone): yhcB (B657_09020).
  Heme => Heme O. Heme + H2O + trans,trans-Farnesyl diphosphate <=> Heme O + Diphosphate (R07411, EC 2.5.1.141). Catalysed by heme o synthase: ctaO (B657_12080), ctaB (B657_14880).
  Heme O => Heme A. Heme O + H2O + 2 Acceptor <=> Heme A + 2 Reduced acceptor (R07412, EC 1.17.99.9). Catalysed by heme a synthase: ctaA (B657_14870).
  GTP => 7,8-Dihydroneopterin 3'-triphosphate. GTP + H2O <=> 7,8-Dihydroneopterin 3'-triphosphate + Formate (R00424, EC 3.5.4.16). Catalysed by GTP cyclohydrolase IA: folEA; GTP cyclohydrolase IB: folEB.
  7,8-Dihydroneopterin 3'-triphosphate => 6-Pyruvoyltetrahydropterin. 7,8-Dihydroneopterin 3'-triphosphate <=> 6-Pyruvoyltetrahydropterin + Triphosphate (R04286, EC 4.2.3.12). Catalysed by 6-pyruvoyltetrahydropterin/6-carboxytetrahydropterin synthase: queD (B657_13730).
  4-Methyl-5-(2-phosphooxyethyl)thiazole + 4-Amino-5-hydroxymethyl-2-methylpyrimidine diphosphate => Thiamin monophosphate. 4-Amino-5-hydroxymethyl-2-methylpyrimidine diphosphate + 4-Methyl-5-(2-phosphooxyethyl)thiazole <=> Diphosphate + Thiamin monophosphate (R03223, EC 2.5.1.3). Catalysed by thiamine-phosphate pyrophosphorylase: thiE.
  Menaquinone => Menaquinol. Menaquinone + H+ + NADH <=> Menaquinol + NAD+ (R02964, EC 1.6.5.2). Catalysed by NAD(P)H dehydrogenase (quinone): yhcB.
  NAD+ => NADP+. ATP + NAD+ <=> ADP + NADP+ (R00104, EC 2.7.1.23). Catalysed by NAD+ kinase: ppnKA (B657_11610), ppnKB (B657_29540).
  Dihydrofolate <=> Folate. Dihydrofolate + NAD+ <=> Folate + NADH + H+ (R02235, EC 1.5.1.3). Catalysed by dihydrofolate reductase: dfrA.
  Folate => Tetrahydrofolate. Tetrahydrofolate + 2 NAD+ <=> Folate + 2 NADH + 2 H+ (R00937, EC 1.5.1.3). Catalysed by dihydrofolate reductase: dfrA.
  Tetrahydrofolate <=> THF-L-glutamate. ATP + Tetrahydrofolate + L-Glutamate <=> ADP + Orthophosphate + THF-L-glutamate (R00942, EC 6.3.2.17). Catalysed by dihydrofolate synthase / folylpolyglutamate synthase: folC.
  Folate => Tetrahydrofolate. Tetrahydrofolate + 2 NADP+ <=> Folate + 2 NADPH + 2 H+ (R00940, EC 1.5.1.3). Catalysed by dihydrofolate reductase: dfrA.
  Dihydrofolate <=> Folate. Dihydrofolate + NADP+ <=> Folate + NADPH + H+ (R02236, EC 1.5.1.3). Catalysed by dihydrofolate reductase: dfrA.
  Thiamine => 5-(2-Hydroxyethyl)-4-methylthiazole + 4-Amino-5-hydroxymethyl-2-methylpyrimidine. Thiamine + H2O <=> 4-Amino-5-hydroxymethyl-2-methylpyrimidine + 5-(2-Hydroxyethyl)-4-methylthiazole + H+ (R02133, EC 3.5.99.2). Catalysed by thiaminase (transcriptional activator TenA): tenA (B657_11650).
  4-Amino-5-hydroxymethyl-2-methylpyrimidine => 4-Amino-2-methyl-5-(phosphooxymethyl)pyrimidine. ATP + 4-Amino-5-hydroxymethyl-2-methylpyrimidine <=> ADP + 4-Amino-2-methyl-5-(phosphooxymethyl)pyrimidine (R03471, EC 2.7.1.49). Catalysed by hydroxymethylpyrimidine/phosphomethylpyrimidine kinase: thiD.
  5-(2-Hydroxyethyl)-4-methylthiazole => 4-Methyl-5-(2-phosphooxyethyl)thiazole. ATP + 5-(2-Hydroxyethyl)-4-methylthiazole <=> ADP + 4-Methyl-5-(2-phosphooxyethyl)thiazole (R04448, EC 2.7.1.50). Catalysed by hydroxyethylthiazole kinase: thiM (B657_38300).
  Enzyme N6-(dihydrolipoyl)lysine <=> Enzyme N6-(lipoyl)lysine. Enzyme N6-(dihydrolipoyl)lysine + NAD+ <=> Enzyme N6-(lipoyl)lysine + NADH + H+ (R07618, EC 1.8.1.4). Catalysed by dihydrolipoyl dehydrogenase: acoL (B657_08090), pdhD (B657_14610), lpdV (B657_24060).
  Pyridoxal <=> Pyridoxal phosphate. ATP + Pyridoxal <=> ADP + Pyridoxal phosphate (R00174, EC 2.7.1.35). Catalysed by pyridoxine kinase: pdxK (B657_38020).
  L-Methionine => S-Adenosyl-L-methionine. Orthophosphate + Diphosphate + S-Adenosyl-L-methionine <=> ATP + L-Methionine + H2O (R00177, EC 2.5.1.6). Catalysed by S-adenosylmethionine synthetase: metK (B657_30550).
  Nicotinate => Nicotinate D-ribonucleotide. Nicotinate D-ribonucleotide + Diphosphate + ADP + Orthophosphate <=> Nicotinate + 5-Phospho-alpha-D-ribose 1-diphosphate + ATP + H2O + H+ (R01724, EC 6.3.4.21). Catalysed by nicotinate phosphoribosyltransferase: pncB (B657_31750).
  Cob(I)alamin => Cobamide coenzyme. ATP + Cob(I)alamin <=> Triphosphate + Cobamide coenzyme (R01492, EC 2.5.1.17). Catalysed by cob(I)alamin adenosyltransferase: yvqK.
  Pyridoxine <=> Pyridoxine phosphate. ATP + Pyridoxine <=> ADP + Pyridoxine phosphate (R01909, EC 2.7.1.35). Catalysed by pyridoxine kinase: pdxK.
  L-Cysteine => [Enzyme]-S-sulfanylcysteine. [Enzyme]-cysteine + L-Cysteine <=> [Enzyme]-S-sulfanylcysteine + L-Alanine (R07460, EC 2.8.1.7). Catalysed by cysteine desulfurase: iscSA (B657_27510), nifS (B657_27880), iscSB (B657_29590).
  Octanoic acid => [Lipoyl-carrier protein E2]-N6-octanoyl-L-lysine. ATP + Octanoic acid + Lipoyl-carrier protein E2 <=> [Lipoyl-carrier protein E2]-N6-octanoyl-L-lysine + AMP + Diphosphate (R12429, EC 6.3.1.20). Catalysed by lipoate---protein ligase: lplJ (B657_10250).
  7,8-Dihydrobiopterin => Tetrahydrobiopterin. Tetrahydrobiopterin + NADP+ <=> 7,8-Dihydrobiopterin + NADPH + H+ (R11765, EC 1.5.1.3). Catalysed by dihydrofolate reductase: dfrA.
  THF-polyglutamate <=> THF-polyglutamate. ATP + THF-polyglutamate(n) + L-Glutamate <=> ADP + Orthophosphate + THF-polyglutamate(n+1) (R04241, EC 6.3.2.17). Catalysed by dihydrofolate synthase / folylpolyglutamate synthase: folC.

The pathway described above: Biosynthesis of cofactors - Bacillus subtilis QB928
KEGG pathway bsq01240

Modules complete in this genome
  Riboflavin biosynthesis, plants and bacteria, GTP => riboflavin/FMN/FAD (M00125)
  Tetrahydrofolate biosynthesis, GTP => THF (M00126)
  Adenine ribonucleotide biosynthesis, IMP => ADP,ATP (M00049)
  Pyrimidine ribonucleotide biosynthesis, UMP => UDP/UTP,CDP/CTP (M00052)
  Menaquinone biosynthesis, chorismate (+ polyprenyl-PP) => menaquinol (M00116)
  Pantothenate biosynthesis, valine/L-aspartate => pantothenate (M00119)
  Coenzyme A biosynthesis, pantothenate => CoA (M00120)
  Biotin biosynthesis, pimeloyl-ACP/CoA => biotin (M00123)
  Biotin biosynthesis, BioI pathway, long-chain-acyl-ACP => pimeloyl-ACP => biotin (M00573)
  Biotin biosynthesis, BioW pathway, pimelate => pimeloyl-CoA => biotin (M00577)
  Siroheme biosynthesis, glutamyl-tRNA => siroheme (M00846)
  Lipoic acid biosynthesis, animals and bacteria, octanoyl-ACP => dihydrolipoyl-H => dihydrolipoyl-E2 (M00883)
  Molybdenum cofactor biosynthesis, GTP => molybdenum cofactor (M00880)
  Heme biosynthesis, bacteria, glutamyl-tRNA => coproporphyrin III => heme (M00926)
  Pyridoxal phosphate biosynthesis, R5P + glyceraldehyde-3P + glutamine => pyridoxal-P (M00916)
  Thiamine biosynthesis, prokaryotes, AIR (+ DXP/glycine) => TMP/TPP (M00895)
